Aromatic Compounds Degradation, B Ketoadipate pathway in an organism or community that the file does not name
Subsystem of SRR9205896.asm1 (Gibbons-Lab/2021_microbiome_course_data), a genome-scale metabolic model of an organism or community that the file does not name. It holds 5 reactions.
The model file names no subsystems; reactions are grouped by the subsystem or pathway that their identifiers have in BiGG, VMH, KEGG or MetaCyc, so a group may be only a fragment of its pathway.

reaction | equation | compartment | EC | gene rule | PMID
DHSKDH: Dehydroshikimate dehydratase | 3-Dehydroshikimate → 3,4-Dihydroxybenzoate + H2O | cytosol | 4.2.1.118 | - | -
PCADYOX: Protocatechuate 3 4 dioxygenase | 3,4-Dihydroxybenzoate + O2 → Cis,cis-Butadiene-1,2,4-tricarboxylate + 2 H+ | cytosol | 1.13.11.3 | - | -
MUCCY_kt: 3 carboxy cis cis muconate cycloisomerase | Cis,cis-Butadiene-1,2,4-tricarboxylate + H+ → 4-Carboxymuconolactone | cytosol | 5.5.1.2 | - | -
OXOAEL: 3-oxoadipate enol-lactone hydrolase | 5-Oxo-4,5-dihydrofuran-2-acetate + H2O → 3-Oxoadipate + H+ | cytosol | 3.1.1.24 | - | -
3OADPCOAT: 3-oxoadipate CoA-transferase | 3-Oxoadipate + Succinyl-CoA → 3-Oxoadipyl-CoA + Succinate | cytosol | 2.8.3.6 | - | -